Pyrimidine catabolism in Helicobacter pullorum MIT 98-5489
Subsystem of AGORA 1.03 Helicobacter pullorum MIT 98-5489, a genome-scale metabolic model of Helicobacter pullorum MIT 98-5489. It holds 5 reactions and 2 genes.

- dUTP + Water -> dUMP + proton + Diphosphate in the cytosol. DUTP Diphosphatase (EC 3.6.1.-, 3.6.1.23, 3.6.1.9), encoded by 537972.5.peg.1873.
- dUMP + Water -> Deoxyuridine + hydrogenphosphate in the cytosol. 5-Nucleotidase (dUMP) (EC 3.1.3.5, 3.1.3.89), encoded by 537972.5.peg.52.
- Water + UMP -> hydrogenphosphate + Uridine in the cytosol. 5-Nucleotidase (UMP) (EC 3.1.3.5), no gene assigned.
- CMP + Water -> Cytidine + hydrogenphosphate in the cytosol. 5-Nucleotidase (CMP) (EC 3.1.3.5, 3.1.3.91), no gene assigned.
- dTMP + Water -> hydrogenphosphate + Thymidine in the cytosol. 5-Nucleotidase (dTMP) (EC 3.1.3.35, 3.1.3.5, 3.1.3.89), no gene assigned.

Genes: 537972.5.peg.1873, 537972.5.peg.52